ECOR32_model (tsuruubi/ECORMA): Glycine and Serine Metabolism
Organism: an organism or community that the file does not name
16 reactions and 22 genes.
The model file names no subsystems; reactions are grouped by the subsystem or pathway that their identifiers have in BiGG, VMH, KEGG or MetaCyc, so a group may be only a fragment of its pathway.

reaction | equation | compartment | EC | gene rule | PMID
4HTHRA: 4-hydroxy-L-threonine aldolase | 4-Hydroxy-L-threonine <-> Glycolaldehyde + Glycine | cytosol | - | ECOR32_cds_1062 | -
GHMT2r: Glycine hydroxymethyltransferase, reversible | L-Serine + 5,6,7,8-Tetrahydrofolate <-> Glycine + H2O + 5,10-Methylenetetrahydrofolate | cytosol | 2.1.2.1 | ECOR32_cds_1891 | -
GLYAT: Glycine C-acetyltransferase | Acetyl-CoA + Glycine <-> L-2-Amino-3-oxobutanoate + CoA | cytosol | 2.3.1.29, 2.3.1.37 | ECOR32_cds_2273 or ECOR32_cds_3999 | -
AHGDx: (S)-alpha-hydroxyglutarate dehydrogenase | (S)-2-Hydroxyglutarate + NAD+ <-> 2-Oxoglutarate + H+ + NADH | cytosol | 1.1.1.272, 1.1.1.399 | ECOR32_cds_0749 or ECOR32_cds_0898 | -
DSERDHr: D-serine dehydrogenase | NADP+ + D-Serine <-> 2-Aminomalonate semialdehyde + H+ + NADPH | cytosol | - | ECOR32_cds_3782 | -
LSERDHr: L-serine dehydrogenase | NADP+ + L-Serine <-> 2-Aminomalonate semialdehyde + H+ + NADPH | cytosol | 1.1.1.276 | ECOR32_cds_3782 | -
GLYCK2: Glycerate kinase | ATP + (R)-Glycerate -> D-Glycerate 2-phosphate + ADP + H+ | cytosol | 2.7.1.165, 2.7.1.31 | ECOR32_cds_2815 | -
PGCD: Phosphoglycerate dehydrogenase | 3-Phospho-D-glycerate + NAD+ -> 3-Phosphohydroxypyruvate + H+ + NADH | cytosol | 1.1.1.95 | ECOR32_cds_0749 | -
PSERT: Phosphoserine transaminase | 3-Phosphohydroxypyruvate + L-Glutamate -> 2-Oxoglutarate + O-Phospho-L-serine | cytosol | 2.6.1.52 | ECOR32_cds_1098 | -
PSP_L: Phosphoserine phosphatase (L-serine) | H2O + O-Phospho-L-serine -> Phosphate + L-Serine | cytosol | 3.1.3.3 | ECOR32_cds_3315 | -
SERD_L: L-serine deaminase | L-Serine -> Ammonium + Pyruvate | cytosol | 4.3.1.15, 4.3.1.17, 4.3.1.19 | ECOR32_cds_0870 or ECOR32_cds_2175 or ECOR32_cds_2324 or ECOR32_cds_2805 or ECOR32_cds_2810 | -
PSP_Lpp: Phospho-L-serine phosphatase (periplasmic) | H2O + O-Phospho-L-serine -> Phosphate + L-Serine | periplasm | 3.1.3.3 | ECOR32_cds_1344 or ECOR32_cds_2545 | -
SARCOX: Sarcosine oxidase | H2O + O2 + Sarcosine -> Formaldehyde + Glycine + Hydrogen peroxide | cytosol | 1.5.3.1 | ECOR32_cds_0031 | -
SERD_D: D-serine deaminase | D-Serine -> Ammonium + Pyruvate | cytosol | 4.3.1.18 | ECOR32_cds_3753 | -
SHGO: S-2-hydroxyglutarate oxidase | (S)-2-Hydroxyglutarate + O2 -> 2-Oxoglutarate + Hydrogen peroxide | cytosol | - | ECOR32_cds_4177 | -
THRD: L-threonine dehydrogenase | NAD+ + L-Threonine -> L-2-Amino-3-oxobutanoate + H+ + NADH | cytosol | 1.1.1.103 | ECOR32_cds_2274 or ECOR32_cds_3341 | -

Genes: ECOR32_cds_1062, ECOR32_cds_0749, ECOR32_cds_0898, ECOR32_cds_3782, ECOR32_cds_1891, ECOR32_cds_2273, ECOR32_cds_3999, ECOR32_cds_2815, ECOR32_cds_1098, ECOR32_cds_3315, ECOR32_cds_1344, ECOR32_cds_2545, ECOR32_cds_0031, ECOR32_cds_3753, ECOR32_cds_0870, ECOR32_cds_2175, ECOR32_cds_2324, ECOR32_cds_2805, ECOR32_cds_2810, ECOR32_cds_4177, ECOR32_cds_2274, ECOR32_cds_3341